AGORA2 Escherichia coli KTE173: Pyruvate metabolism
Organism: Escherichia coli KTE173
34 reactions and 80 genes.

- Water + S-(2-Hydroxyacyl)glutathione <=> 2-Hydroxy carboxylate + Reduced glutathione in the cytosol. S-(2-Hydroxyacyl)glutathione hydrolase, encoded by WP_001305312.1.
- Reduced glutathione + methylglyoxal => (R)-S-lactoylglutathionate(1-) in the cytosol. Lactoylglutathione Lyase (EC 4.4.1.5), encoded by A133_RS13750 or WP_001237802.1.
- Water + (R)-S-lactoylglutathionate(1-) => Reduced glutathione + proton + D-lactate in the cytosol. Hydroxyacylglutathione Hydrolase (EC 3.1.2.6), encoded by (A133_RS20325 or WP_001052747.1) or WP_001305312.1.
- 2 Ferricytochrome c + D-lactate => 2 Ferrocytochrome C + 2 proton + Pyruvate in the cytosol. D-Lactate dehydrogenase irreversible (EC 1.1.2.4, 1.1.2.5), encoded by WP_000097409.1 or A133_RS11275 or A133_RS14605.
- 2-Oxobutanoate + proton + Pyruvate => (S)-2-Aceto-2-hydroxybutanoate + Carbon dioxide in the cytosol. 2-aceto-2-hydroxybutanoate synthase (EC 2.2.1.6), encoded by WP_001387298.1 or WP_000751617.1 or WP_000168502.1.
- Propanal + Pyruvate <=> 4-Hydroxy-2-oxohexanoate in the cytosol. 4-hydroxy-2-oxohexanoate pyruvate-lyase (propanal-forming), encoded by A133_RS19565 or WP_001013509.1.
- D-lactate + Nicotinamide adenine dinucleotide <=> proton + Nicotinamide adenine dinucleotide - reduced + Pyruvate in the cytosol. D-Lactate Dehydrogenase (EC 1.1.1.28), encoded by (A133_RS11275 or WP_000097409.1 or A133_RS14605) or (WP_000097409.1 or A133_RS11275 or A133_RS14605).
- Coenzyme A + Pyruvate => Acetyl-CoA + Formate in the cytosol. pyruvate formate lyase (EC 2.3.1.54), encoded by (A133_RS04530 or A133_RS00280 or A133_RS17415) or (A133_RS17030 or A133_RS17410 or A133_RS00275).
- Acetaldehyde + Coenzyme A + Nicotinamide adenine dinucleotide <=> Acetyl-CoA + proton + Nicotinamide adenine dinucleotide - reduced in the cytosol. acetaldehyde dehydrogenase (acetylating) (EC 1.2.1.10), encoded by A133_RS09530 or WP_000044319.1 or A133_RS15145.
- Acetyl-CoA + Carboxybiotin-carboxyl-carrier protein => Holocarboxylase (biotin covalent bound to Lys residue of apoC) + Malonyl-CoA in the cytosol. Acetyl-CoA:carbon-dioxide ligase (ADP-forming) (EC 6.4.1.2), encoded by A133_RS20445 and A133_RS10390.
- Acetyl-CoA + Carbon dioxide + Reduced ferredoxin <=> Coenzyme A + Oxidized ferredoxin + proton + Pyruvate in the cytosol. Pyruvate-flavodoxin oxidoreductase (EC 1.2.7.-) (EC 1.2.7.1), encoded by A133_RS14620.
- Water + Pyruvate + Ubiquinone-8 => Acetate + Carbon dioxide + Ubiquinol-8 in the cytosol. pyruvate oxidase (EC 1.2.2.2), encoded by A133_RS17170.
- Acetate + ATP <=> Acetyl phosphate + ADP in the cytosol. acetate kinase (EC 2.7.2.1), encoded by (A133_RS10485 or A133_RS04525 or WP_000095707.1) or A133_RS04525.
- Acetyl phosphate + Water => Acetate + proton + hydrogenphosphate in the cytosol. acylphosphatase (2) (EC 3.6.1.7), encoded by A133_RS16740.
- Acetate + Diphosphate => Acetyl phosphate + hydrogenphosphate in the cytosol. Pyrophosphate:acetate phosphotransferase, encoded by A133_RS18780 or WP_000855407.1 or WP_000240546.1 or WP_000428627.1 or WP_000661637.1 or A133_RS00945 or A133_RS19675 or A133_RS22345 or WP_000037984.1.
- Acetyl-CoA + hydrogenphosphate <=> Acetyl phosphate + Coenzyme A in the cytosol. phosphotransacetylase (EC 2.3.1.8), encoded by WP_000584522.1 or A133_RS10480 or WP_000086709.1.
- proton + O2 + hydrogenphosphate + Pyruvate => Acetyl phosphate + Carbon dioxide + Hydrogen peroxide in the cytosol. pyruvate oxidase (EC 1.2.3.3), encoded by WP_000815373.1.
- Formate + proton => Carbon dioxide + Hydrogen in the cytosol. Formate-hydrogen lyase (EC 1.2.1.2, 1.12.1.2), no gene assigned.
- D-lactate + Ubiquinone-8 => Pyruvate + Ubiquinol-8 in the cytosol. D-lactate dehydrogenase (EC 1.1.2.4), encoded by A133_RS14605 or WP_000097409.1 or A133_RS11275.
- (3S)-citramalyl-CoA(5-) <=> Water + itaconyl-CoA(5-) in the cytosol. L-Citramalyl-CoA hydro-lyase, encoded by A133_RS01630.
- Aminoacetaldehyde + Water + Nicotinamide adenine dinucleotide <=> Glycine + 2 proton + Nicotinamide adenine dinucleotide - reduced in the cytosol. aldehyde dehydrogenase (aminoacetaldehyde, nad[c]) (EC 1.2.1.3), encoded by WP_001075677.1 or WP_000153502.1 or WP_000115931.1 or WP_000183978.1.
- (R)-Acetoin <=> (S)-Acetoin in the cytosol. (R)-Acetoin racemase, encoded by WP_000816280.1 or A133_RS03240.
- Carbon dioxide + Nicotinamide adenine dinucleotide - reduced + Succinyl-CoA => 2-Oxoglutarate + Coenzyme A + Nicotinamide adenine dinucleotide in the cytosol. 2-Oxogluterate synthase (EC 1.2.4.2, 1.8.1.4, 2.3.1.61), encoded by (A133_RS17870 or A133_RS23440) or A133_RS23430 or (A133_RS17865 or A133_RS23435).
- D-Glyceraldehyde + proton + Nicotinamide adenine dinucleotide - reduced <=> Glycerol + Nicotinamide adenine dinucleotide in the cytosol. alcohol dehydrogenase (glycerol) (EC 1.1.1.1), encoded by WP_000234742.1 or WP_000646085.1 or A133_RS19665 or A133_RS15145 or WP_000061766.1 or WP_000864948.1 or A133_RS02170 or A133_RS18090 or A133_RS14335 or WP_000645210.1 or A133_RS22250 or WP_001058819.1.
- glycerone + Phosphoenolpyruvate => Dihydroxyacetone phosphate + Pyruvate in the cytosol. Dihydroxyacetone phosphotransferase (EC 2.7.1.121), encoded by A133_RS15505 or A133_RS15505 or A133_RS15505 or A133_RS15500 or A133_RS15505 or A133_RS15495.
- Dihydroxyacetone phosphate => methylglyoxal + hydrogenphosphate in the cytosol. Methylglyoxal Synthase (EC 4.2.3.3), encoded by WP_001295939.1 or A133_RS16765.
- Water + (S)-lactaldehyde + Nicotinamide adenine dinucleotide => 2 proton + L-lactate + Nicotinamide adenine dinucleotide - reduced in the cytosol. Lactaldehyde Dehydrogenase (EC 1.2.1.22), encoded by A133_RS02180 or A133_RS14560.
- L-lactate => Acetaldehyde + Formate in the cytosol. S lactate acetaldehyde lyase formate forming, encoded by A133_RS21520.
- 2 Ferricytochrome c + L-lactate => 2 Ferrocytochrome C + 2 proton + Pyruvate in the cytosol. L-Lactate dehydrogenase, irreversible, encoded by A133_RS02090.
- L-lactate + Ubiquinone-8 => Pyruvate + Ubiquinol-8 in the cytosol. L-Lactate dehydrogenase (ubiquinone) (EC 1.1.2.3), encoded by A133_RS02090.
- L-lactate + Menaquinone 8 => Menaquinol 8 + Pyruvate in the cytosol. L-Lactate dehydrogenase (menaquinone) (EC 1.1.2.3), encoded by A133_RS02090.
- glycolaldehyde + proton + Nicotinamide adenine dinucleotide - reduced <=> 1,2-Ethanediol + Nicotinamide adenine dinucleotide in the cytosol. Lactaldehyde reductase (glycolaldehyde), encoded by WP_001546089.1 or A133_RS07970.
- L-malate + Nicotinamide adenine dinucleotide phosphate => Carbon dioxide + Nicotinamide adenine dinucleotide phosphate - reduced + Pyruvate in the cytosol. Malic Enzyme (NADP) (EC 1.1.1.40), encoded by A133_RS09490.
- Carbon dioxide + Water + Phosphoenolpyruvate => proton + Oxaloacetate + hydrogenphosphate in the cytosol. phosphoenolpyruvate carboxylase (EC 4.1.1.31), encoded by A133_RS00255 or WP_001005578.1.